palmitoleate biosynthesis III (cyanobacteria) in an organism or community that the file does not name
Subsystem of output (mishakula-group/BioEMMA_article), a genome-scale metabolic model of an organism or community that the file does not name. It holds 17 reactions and 2 genes.

1. Acyl-CoA:2-acyl-sn-glycerol-3-phosphate O-acyltransferase (rxn06141_c0), EC 2.3.1.51
   Acyl-CoA + 2-Acyl-sn-glycerol 3-phosphate -> H+ + CoA + 1,2-diacyl-sn-glycerol 3-phosphate  (cytosol)
   Genes: BJKHBEAE_03511 or BJKHBEAE_03580

2. 1-tetradecanoyl-sn-glycerol 3-phosphate O-acyltransferase (n-C12:0) (rxn08083_c0), EC 2.3.1.51
   H+ + Dodecanoyl-ACP + 1-dodecanoyl-sn-glycerol 3-phosphate -> ACP + 1,2-didodecanoyl-sn-glycerol 3-phosphate  (cytosol)
   Genes: BJKHBEAE_03511 or BJKHBEAE_03580

3. 1-tetradecanoyl-sn-glycerol 3-phosphate O-acyltransferase (n-C14:0) (rxn08084_c0), EC 2.3.1.51
   H+ + Myristoyl-ACP + 1-tetradecanoyl-sn-glycerol 3-phosphate <-> ACP + 1,2-ditetradecanoyl-sn-glycerol 3-phosphate  (cytosol)
   Genes: BJKHBEAE_03511 or BJKHBEAE_03580

4. 1-tetradec-7-enoyl-sn-glycerol 3-phosphate O-acyltransferase (n-C14:1) (rxn08085_c0), EC 2.3.1.51
   Tetradecenoyl-ACP + 1-tetradec-7-enoyl-sn-glycerol 3-phosphate -> ACP + 1,2-ditetradec-7-enoyl-sn-glycerol 3-phosphate  (cytosol)
   Genes: BJKHBEAE_03511 or BJKHBEAE_03580

5. 1-hexadecanoyl-sn-glycerol 3-phosphate O-acyltransferase (n-C16:0) (rxn08086_c0), EC 2.3.1.51
   Palmitoyl-ACP + 1-hexadecanoyl-sn-glycerol 3-phosphate -> ACP + 1,2-dihexadecanoyl-sn-glycerol 3-phosphate  (cytosol)
   Genes: BJKHBEAE_03511 or BJKHBEAE_03580

6. 1-hexadec-7-enoyl-sn-glycerol 3-phosphate O-acyltransferase (n-C16:1) (rxn08087_c0), EC 2.3.1.51
   Hexadecenoyl-ACP + 1-hexadec-9-enoyl-sn-glycerol 3-phosphate -> ACP + 1,2-dihexadec-9-enoyl-sn-glycerol 3-phosphate  (cytosol)
   Genes: BJKHBEAE_03511 or BJKHBEAE_03580

7. 1-octadecanoyl-sn-glycerol 3-phosphate O-acyltransferase (n-C18:0) (rxn08088_c0), EC 2.3.1.51
   H+ + Octadecanoyl-ACP + 1-octadecanoyl-sn-glycerol 3-phosphate -> ACP + 1,2-dioctadecanoyl-sn-glycerol 3-phosphate  (cytosol)
   Genes: BJKHBEAE_03511 or BJKHBEAE_03580

8. 1-octadec-7-enoyl-sn-glycerol 3-phosphate O-acyltransferase (n-C18:1) (rxn08089_c0), EC 2.3.1.51
   Octadecenoyl-ACP + 1-octadec-11-enoyl-sn-glycerol 3-phosphate -> ACP + 1,2-dioctadec-11-enoyl-sn-glycerol 3-phosphate  (cytosol)
   Genes: BJKHBEAE_03511 or BJKHBEAE_03580

9. palmitoyl-1-acylglycerol-3-phosphate O-acyltransferase (rxn10211_c0), EC 2.3.1.51
   Palmitoyl-CoA + 1-hexadecanoyl-sn-glycerol 3-phosphate -> CoA + 1,2-dihexadecanoyl-sn-glycerol 3-phosphate  (cytosol)
   Genes: BJKHBEAE_03511 or BJKHBEAE_03580

10. myristoyl-1-acylglycerol-3-phosphate O-acyltransferase (rxn10212_c0), EC 2.3.1.51
   H+ + Myristoyl-CoA + 1-tetradecanoyl-sn-glycerol 3-phosphate -> CoA + 1,2-ditetradecanoyl-sn-glycerol 3-phosphate  (cytosol)
   Genes: BJKHBEAE_03511 or BJKHBEAE_03580

11. stearoyl-1-acylglycerol-3-phosphate O-acyltransferase (rxn10213_c0), EC 2.3.1.51
   H+ + strcoa + 1-octadecanoyl-sn-glycerol 3-phosphate -> CoA + 1,2-dioctadecanoyl-sn-glycerol 3-phosphate  (cytosol)
   Genes: BJKHBEAE_03511 or BJKHBEAE_03580

12. isoheptadecanoyl-1-acylglycerol-3-phosphate O-acyltransferase (rxn10214_c0), EC 2.3.1.51
   fa11coa + 1-isoheptadecanoyl-sn-glycerol 3-phosphate -> H+ + CoA + 1,2-diisoheptadecanoyl-sn-glycerol 3-phosphate  (cytosol)
   Genes: BJKHBEAE_03511 or BJKHBEAE_03580

13. anteisoheptadecanoyl-1-acylglycerol-3-phosphate O-acyltransferase (rxn10215_c0), EC 2.3.1.51
   fa12coa + 1-anteisoheptadecanoyl-sn-glycerol 3-phosphate -> H+ + CoA + 1,2-dianteisoheptadecanoyl-sn-glycerol 3-phosphate  (cytosol)
   Genes: BJKHBEAE_03511 or BJKHBEAE_03580

14. isotetradecanoyl-1-acylglycerol-3-phosphate O-acyltransferase (rxn10216_c0), EC 2.3.1.51
   fa1coa + 1-isotetradecanoyl-sn-glycerol 3-phosphate -> H+ + CoA + 1,2-diisotetradecanoyl-sn-glycerol 3-phosphate  (cytosol)
   Genes: BJKHBEAE_03511 or BJKHBEAE_03580

15. isopentadecanoyl-1-acylglycerol-3-phosphate O-acyltransferase (rxn10217_c0), EC 2.3.1.51
   fa3coa + 1-isopentadecanoyl-sn-glycerol 3-phosphate -> H+ + CoA + 1,2-diisopentadecanoyl-sn-glycerol 3-phosphate  (cytosol)
   Genes: BJKHBEAE_03511 or BJKHBEAE_03580

16. anteisopentadecanoyl-1-acylglycerol-3-phosphate O-acyltransferase (rxn10218_c0), EC 2.3.1.51
   fa4coa + 1-anteisopentadecanoyl-sn-glycerol 3-phosphate -> H+ + CoA + 1,2-dianteisopentadecanoyl-sn-glycerol 3-phosphate  (cytosol)
   Genes: BJKHBEAE_03511 or BJKHBEAE_03580

17. isohexadecanoyl-1-acylglycerol-3-phosphate O-acyltransferase (rxn10219_c0), EC 2.3.1.51
   fa6coa + 1-isohexadecanoyl-sn-glycerol 3-phosphate -> H+ + CoA + 1,2-diisohexadecanoyl-sn-glycerol 3-phosphate  (cytosol)
   Genes: BJKHBEAE_03511 or BJKHBEAE_03580